One subsystem of AGORA2 Erysipelotrichaceae nov ERR2221230, a genome-scale metabolic model of Erysipelotrichaceae nov ERR2221230, version 2.01: 14 reactions and 1 gene.

reaction | equation | compartment | EC | gene rule | PMID
Chorismate pyruvate lyase | chorismate => 4-hydroxybenzoate + Pyruvate | cytosol | 4.1.3.40 | - | -
Hydroxybenzoate octaprenyltransferase | 4-hydroxybenzoate + all-trans-Octaprenyl diphosphate => 3-Octaprenyl-4-hydroxybenzoate + Diphosphate | cytosol | 2.5.1.39 | - | -
Octaprenyl-hydroxybenzoate decarboxylase | 3-Octaprenyl-4-hydroxybenzoate + H+ => 2-Octaprenylphenol + CO2 | cytosol | 4.1.1.- | - | -
2-Octaprenylphenol hydroxylase (anaerobic) | 2-Octaprenylphenol + 2 ATP + 3 H2O + NAD+ => 2-Octaprenyl-6-hydroxyphenol + 2 ADP + 3 H+ + NADH + 2 phosphate | cytosol | - | - | -
2-octaprenyl-6-hydroxyphenol methylase | 2-Octaprenyl-6-hydroxyphenol + S-Adenosyl-L-methionine => 2-Octaprenyl-6-methoxyphenol + S-Adenosyl-L-homocysteine + H+ | cytosol | 2.1.1.222, 2.1.1.64 | - | -
2-octaprenyl-6-methoxyphenol hydroxylase (anaerobic) | 2-Octaprenyl-6-methoxyphenol + 2 ATP + 3 H2O + NAD+ => 2-Octaprenyl-6-methoxy-1,4-benzoquinol + 2 ADP + 3 H+ + NADH + 2 phosphate | cytosol | 1.14.13.- | - | -
2-Octaprenyl-6-methoxy-benzoquinol methylase | 2-Octaprenyl-6-methoxy-1,4-benzoquinol + S-Adenosyl-L-methionine => 2-Octaprenyl-3-methyl-6-methoxy- 1,4-benzoquinol + S-Adenosyl-L-homocysteine + H+ | cytosol | 2.1.1.201 | - | -
2-Octaprenyl-3-methyl-6-methoxy-1,4-benzoquinol hydroxylase (anaerobic) | 2-Octaprenyl-3-methyl-6-methoxy- 1,4-benzoquinol + 2 ATP + 3 H2O + NAD+ => 2-Octaprenyl-3-methyl-5-hydroxy-6-methoxy-1,4-benzoquinol + 2 ADP + 3 H+ + NADH + 2 phosphate | cytosol | 1.14.13.- | - | -
3-Dimethylubiquinonol 3-methyltransferase | 2-Octaprenyl-3-methyl-5-hydroxy-6-methoxy-1,4-benzoquinol + S-Adenosyl-L-methionine => S-Adenosyl-L-homocysteine + H+ + Ubiquinol-8 | cytosol | 2.1.1.64 | - | -
S-adenosylmethione:2-demthylmenaquinone methyltransferase (menaquinone 7), reversed | S-Adenosyl-L-homocysteine + H+ + Menaquinone 7 => 2-Demethylmenaquinone 7 + S-Adenosyl-L-methionine | cytosol | 2.1.1.163 | - | -
1,4-dihydroxy-2-naphthoate polyprenyltransferase | 2-Demethylmenaquinone 7 + CO2 + NADH + Diphosphate => 1,4-Dihydroxy-2-naphthoate + all-trans-Heptaprenyl diphosphate + NAD+ | cytosol | 2.5.1.74 | - | -
1,4-dihydroxy-2-naphthoate octaprenyltransferase | 1,4-Dihydroxy-2-naphthoate + H+ + all-trans-Octaprenyl diphosphate => 2-Demethylmenaquinol 8 + CO2 + Diphosphate | cytosol | 2.5.1.74 | - | -
S-adenosylmethione:2-demthylmenaquinone methyltransferase (menaquinone 8) | 2-Demethylmenaquinone 8 + S-Adenosyl-L-methionine => S-Adenosyl-L-homocysteine + H+ + Menaquinone 8 | cytosol | - | ERR2221230.contigs.RAST.CDS.2087 | -
2-heptaprenyl-1,4-naphthoquinone methyltransferase (EC 2.1.1.163) | S-Adenosyl-L-methionine + Demethylphylloquinone <=> S-Adenosyl-L-homocysteine + H+ + phylloquinone | cytosol | 2.1.1.- | ERR2221230.contigs.RAST.CDS.2087 | -

Subsystem: Ubiquinone and other terpenoid-quinone biosynthesis